Inorganic Ion Transport and Metabolism in an organism or community that the file does not name
Subsystem of SRR9221913.asm1 (Gibbons-Lab/2021_microbiome_course_data), a genome-scale metabolic model of an organism or community that the file does not name. It holds 41 reactions and 52 genes.
The model file names no subsystems; reactions are grouped by the subsystem or pathway that their identifiers have in BiGG, VMH, KEGG or MetaCyc, so a group may be only a fragment of its pathway.

reaction | equation | compartment | EC | gene rule | PMID
Copper (Cu+2) ABC transporter (periplasm) | ATP [cytosol] + Copper [cytosol] + H2O [cytosol] → ADP [cytosol] + Copper [periplasm] + H+ [cytosol] + Phosphate [cytosol] | several | 3.6.3.4 | k141_15_98 or k141_58_43 | -
Iron transport from ferric-dicitrate via ABC system (periplasm) | ATP [cytosol] + Fe(III)dicitrate [periplasm] + H2O [cytosol] → ADP [cytosol] + 2 Citrate [cytosol] + Iron (Fe3+) [cytosol] + H+ [cytosol] + Phosphate [cytosol] | several | - | k141_19_6 or k141_39_13 or (k141_19_7 and k141_39_12 and k141_39_13) or (k141_39_12 and k141_39_13 and k141_39_18) | -
Fe-enterobactin transport via ABC system (periplasm) | ATP [cytosol] + Fe-enterobactin [periplasm] + H2O [cytosol] → ADP [cytosol] + Fe-enterobactin [cytosol] + H+ [cytosol] + Phosphate [cytosol] | several | 3.6.3.34 | (k141_19_6 and k141_19_7 and k141_39_18) or (k141_19_7 and k141_39_13 and k141_39_18) | -
Fe-enterobactin reduction (Fe(III)-unloading) | FADH2 + 2 Fe-enterobactin → 2 Enterochelin + FAD + 2 Fe2+ + 2 H+ | cytosol | - | - | -
Iron (Fe+2) transport out via proton antiport (periplasm) | Fe2+ [cytosol] + H+ [periplasm] → Fe2+ [periplasm] + H+ [cytosol] | several | - | k141_15_89 | -
Iron (II) transport via ABC system (periplasm) | ATP [cytosol] + Fe2+ [periplasm] + H2O [cytosol] → ADP [cytosol] + Fe2+ [cytosol] + H+ [cytosol] + Phosphate [cytosol] | several | - | k141_15_100 or k141_26_29 or k141_27_60 | -
Ferroxidase | 4 Fe2+ + 4 H+ + O2 → 4 Iron (Fe3+) + 2 H2O | cytosol | 1.16.3.1 | k141_53_28 | -
Iron (II) transport in via proton symport (periplasm) | Fe2+ [periplasm] + H+ [periplasm] → Fe2+ [cytosol] + H+ [cytosol] | several | - | k141_53_91 | -
Ferroxidase | 4 Fe2+ + 4 H+ + O2 → 4 Iron (Fe3+) + 2 H2O | periplasm | 1.16.3.1 | - | -
Iron (III) transport via ABC system (periplasm to cytoplasm) | ATP [cytosol] + Iron (Fe3+) [periplasm] + H2O [cytosol] → ADP [cytosol] + Iron (Fe3+) [cytosol] + H+ [cytosol] + Phosphate [cytosol] | several | 3.6.3.30 | k141_15_44 or k141_49_17 | -
Enterochelin transport (secretion periplasm) | Enterochelin [periplasm] + H+ [periplasm] → Enterochelin [extracellular space] + H+ [cytosol] | several | - | - | -
Hydrogen sulfide oxidation | Hydrogen sulfide + 2 O2 → 2 H+ + Sulfate | cytosol | - | none (spontaneous) | -
Mercury (Hg+2) ABC transporter (periplasm) | ATP [cytosol] + H2O [cytosol] + Mercury charged 2 [cytosol] → ADP [cytosol] + H+ [cytosol] + Mercury charged 2 [periplasm] + Phosphate [cytosol] | several | - | k141_15_98 | -
Mercury (Hg+2) transport out via proton antiport (periplasm) | H+ [periplasm] + Mercury charged 2 [cytosol] → H+ [cytosol] + Mercury charged 2 [periplasm] | several | - | k141_15_89 | -
Magnesium (Mg+2) ABC transporter (ubtake, periplasm) | ATP [cytosol] + H2O [cytosol] + Magnesium [periplasm] → ADP [cytosol] + H+ [cytosol] + Magnesium [cytosol] + Phosphate [cytosol] | several | 3.6.3.2 | k141_30_7 or k141_52_246 or (k141_26_137 and k141_58_402) | -
Sodium transport out via proton antiport (cytoplasm to periplasm) | H+ [periplasm] + Sodium [cytosol] → H+ [cytosol] + Sodium [periplasm] | several | - | k141_19_76 or k141_26_38 or k141_53_55 or k141_8_13 | -
Ammonia reversible transport (periplasm) | Ammonium [periplasm] ⇌ Ammonium [cytosol] | several | - | k141_26_21 (can also be spontaneous) | -
O2 transport via diffusion (periplasm) | O2 [periplasm] ⇌ O2 [cytosol] | several | - | none (spontaneous) | -
Phosphate export via facillated diffusion (periplasm) | Phosphate [cytosol] → Phosphate [periplasm] | several | - | k141_15_78 | -
Phosphate transport via ABC system (uptake, periplasm) | ATP [cytosol] + H2O [cytosol] + Phosphate [periplasm] → ADP [cytosol] + H+ [cytosol] + 2 Phosphate [cytosol] | several | 3.6.3.27 | (k141_58_73 and k141_58_75) or (k141_58_73 and k141_58_74 and k141_58_75) | -
Salmochelin S4 Fe III transport via ABC system periplasm | ATP [cytosol] + H2O [cytosol] + Salmochelin-S4-Fe-III [periplasm] → ADP [cytosol] + H+ [cytosol] + Phosphate [cytosol] + Salmochelin-S4-Fe-III [cytosol] | several | - | (k141_19_6 and k141_19_7 and k141_39_18) or (k141_19_7 and k141_39_13 and k141_39_18) | -
Salmochelin S4 Fe III reduction Fe III unloading | Reduced FMN + 2 Salmochelin-S4-Fe-III → 2 Fe2+ + FMN C17H19N4O9P + 4 H+ + 2 Salmochelin-S4 | cytosol | - | - | -
Salmochelin S4 transport secretion periplasm | H+ [periplasm] + Salmochelin-S4 [periplasm] → H+ [cytosol] + Salmochelin-S4 [extracellular space] | several | - | - | -
Sulfate transport via ABC system (periplasm) | ATP [cytosol] + H2O [cytosol] + Sulfate [periplasm] → ADP [cytosol] + H+ [cytosol] + Phosphate [cytosol] + Sulfate [cytosol] | several | 3.6.3.25 | k141_0_109 or k141_15_44 or k141_49_17 or (k141_15_44 and k141_26_80) or (k141_15_44 and k141_49_17) or (k141_49_17 and k141_53_60) | -
Cadmium (Cd+2) ABC transporter (periplasm) | ATP [cytosol] + Cadmium [cytosol] + H2O [cytosol] → ADP [cytosol] + Cadmium [periplasm] + H+ [cytosol] + Phosphate [cytosol] | several | 3.6.3.3, 3.6.3.46 | k141_15_98 | -
Cadmium (+2) transport in via permease (no H+) | Cadmium [periplasm] → Cadmium [cytosol] | several | - | - | -
Cadmium (Cd+2) transport out via proton antiport (periplasm) | Cadmium [cytosol] + H+ [periplasm] → Cadmium [periplasm] + H+ [cytosol] | several | - | k141_15_89 | -
Cobalt (Co+2) ABC transporter (periplasm) | ATP [cytosol] + Co2+ [cytosol] + H2O [cytosol] → ADP [cytosol] + Co2+ [periplasm] + H+ [cytosol] + Phosphate [cytosol] | several | - | k141_15_98 or (k141_58_33 and k141_58_34 and k141_58_35) | -
Cobalt II transport via ABC system periplasm I | ATP [cytosol] + Co2+ [periplasm] + H2O [cytosol] → ADP [cytosol] + Co2+ [cytosol] + H+ [cytosol] + Phosphate [cytosol] | several | - | k141_58_33 or (k141_58_33 and k141_58_34 and k141_58_35) | -
Cobalt (Co+2) transport out via proton antiport (periplasm) | Co2+ [cytosol] + H+ [periplasm] → Co2+ [periplasm] + H+ [cytosol] | several | - | k141_15_89 | -
Potassium ABC transporter (periplasm) | ATP [cytosol] + H2O [cytosol] + Potassium [periplasm] → ADP [cytosol] + H+ [cytosol] + Potassium [cytosol] + Phosphate [cytosol] | several | 3.6.3.10, 3.6.3.12 | (k141_24_7 and k141_24_8) or (k141_24_6 and k141_24_7 and k141_24_8) or (k141_24_5 and k141_24_6 and k141_24_7 and k141_24_8) | -
Potassium transport out via proton antiport (periplasm) | H+ [periplasm] + Potassium [cytosol] → H+ [cytosol] + Potassium [periplasm] | several | - | k141_19_76 or k141_26_38 or k141_53_55 or (k141_53_36 and k141_53_41 and k141_58_97) | -
Potassium transport in via proton symport (periplasm) | H+ [periplasm] + Potassium [periplasm] → H+ [cytosol] + Potassium [cytosol] | several | - | k141_39_2 or k141_58_91 or (k141_39_2 and k141_39_4) or (k141_39_2 and k141_42_35) or (k141_39_2 and k141_39_4 and k141_42_35) | -
Manganese (Mn+2) transport out via proton antiport (periplasm) | H+ [periplasm] + Manganese [cytosol] → H+ [cytosol] + Manganese [periplasm] | several | - | k141_15_89 | -
Manganese Mn2 transport via ABC system periplasm | ATP [cytosol] + H2O [cytosol] + Manganese [periplasm] → ADP [cytosol] + H+ [cytosol] + Manganese [cytosol] + Phosphate [cytosol] | several | 3.6.3.35 | k141_26_29 or (k141_26_29 and k141_26_30) | -
Nickle (Ni+2) ABC transporter (periplasm) | ATP [cytosol] + H2O [cytosol] + Nickel [cytosol] → ADP [cytosol] + H+ [cytosol] + Nickel [periplasm] + Phosphate [cytosol] | several | 3.6.3.24 | k141_15_98 or k141_42_36 | -
Nickel transport via ABC system (uptake, periplasm) | ATP [cytosol] + H2O [cytosol] + Nickel [periplasm] → ADP [cytosol] + H+ [cytosol] + Nickel [cytosol] + Phosphate [cytosol] | several | 3.6.3.24 | k141_52_124 or k141_52_246 or k141_58_33 or (k141_58_33 and k141_58_34 and k141_58_35) or (k141_15_92 and k141_15_93 and k141_15_94 and k141_42_36) or (k141_15_92 and k141_15_94 and k141_42_33 and k141_42_36) | -
Nickle (Ni+2) transport out via proton antiport (periplasm) | H+ [periplasm] + Nickel [cytosol] → H+ [cytosol] + Nickel [periplasm] | several | - | k141_15_89 | -
Zinc (Zn+2) ABC transporter, efflux (periplasm) | ATP [cytosol] + H2O [cytosol] + Zinc [cytosol] → ADP [cytosol] + H+ [cytosol] + Phosphate [cytosol] + Zinc [periplasm] | several | 3.6.3.5 | k141_15_98 | -
Zinc (Zn+2) transport via ABC system (periplasm) | ATP [cytosol] + H2O [cytosol] + Zinc [periplasm] → ADP [cytosol] + H+ [cytosol] + Phosphate [cytosol] + Zinc [cytosol] | several | 3.6.3.5 | k141_26_29 or k141_26_30 or (k141_26_29 and k141_26_30) | -
Zinc (Zn+2) transport out via proton antiport (periplasm) | H+ [periplasm] + Zinc [cytosol] → H+ [cytosol] + Zinc [periplasm] | several | - | k141_15_89 | -